Galactose metabolism in Mycobacterium triviale
Subsystem of 1798.4 (emmamglass/ProbioticsAndWomensHealth), a genome-scale metabolic model of Mycobacterium triviale. It holds 6 reactions and 13 genes.
The model file names no subsystems; reactions are grouped by the subsystem or pathway that their identifiers have in BiGG, VMH, KEGG or MetaCyc, so a group may be only a fragment of its pathway.
Gene identifiers with a prefix, such as mkr:MKOR_02960, appear to be sequence matches in KEGG and can belong to other species.

1. Sucrose Alpha-Glucohydrolase (rxn33488_c), EC 3.2.1.10, 3.2.1.20, 3.2.1.26
   Sucrose + H2O <-> D-Fructose + ALPHA-D-GLUCOSE  (cytosol)
   Genes: mkr:MKOR_02960 or dco:SAMEA4475696_1400

2. 4-epimerase (rxn38829_c), EC 5.1.3.2
   UDP-glucose <-> UDP-galactose  (cytosol)
   Genes: ank:AnaeK_1551 or mkr:MKOR_34850 or mtun:MTUNDRAET4_1229 or kuy:FY550_08560 or mkr:MKOR_24720 or ccro:CMC5_056710 or bof:FQV39_13615

3. UDP-D-galactopyranose furanomutase (rxn00358_c), EC 5.4.99.9
   UDP-galactose <-> UDP-D-galacto-1,4-furanose  (cytosol)
   Genes: mkr:MKOR_32850

4. UDPglucose:alpha-D-galactose-1-phosphate uridylyltransferase (rxn00701_c), EC 2.7.7.12
   D-Galactose 1-phosphate + UDP-glucose <-> UDP-galactose + Glucose-1-phosphate  (cytosol)
   Genes: mter:4434518_00566

5. ATP:D-tagatose-6-phosphate 1-phosphotransferase (rxn33087_c), EC 2.7.1.11, 2.7.1.144, 2.7.1.56
   D-Tagatose 6-phosphate + ATP <-> D-Tagatose 1,6-biphosphate + ADP + H+  (cytosol)
   Genes: mkr:MKOR_17880

6. ATP:D-galactose 1-phosphotransferase (rxn34770_c), EC 2.7.1.6
   Galactose + ATP <-> ADP + H+ + D-Galactose 1-phosphate  (cytosol)
   Genes: mkr:MKOR_23920